iMM1415 (ImNotaGit/MTA): Carnitine shuttle
Organism: Mus musculus
111 reactions and 6 genes.

1. Carnitine O-palmitoyltransferase
   Adrenyl coenzyme A + L-Carnitine → Adrenyl carnitine + CoA  (cytosol)
   Genes: Cpt1b or Cpt1b or Cpt1b or Cpt1c or Cpt1a or Cpt1b

2. Transport into the mitochondria (carnitine)
   Adrenyl carnitine [cytosol] → Adrenyl carnitine [mitochondrion]
   Genes: Slc25a20 or Slc25a20

3. Carnitine transferase
   Adrenyl carnitine + CoA → Adrenyl coenzyme A + L-Carnitine  (mitochondrion)
   Genes: Cpt2

4. Carnitine O-aceyltransferase, mitochondrial
   CoA + Propionyl-carnitine ⇌ L-Carnitine + Propanoyl-CoA  (mitochondrion)
   Genes: Crat

5. 2,6 dimethylheptanoly CoA carnitine transferase
   CoA + 2,6 dimethylheptanoyl carnitine ⇌ L-Carnitine + 2,6 dimethylheptanoyl-CoA  (mitochondrion)

6. DMNONCRNCPT2
   CoA + 4,8 dimethylnonanoyl carnitine ⇌ L-Carnitine + 4,8 dimethylnonanoyl-CoA  (mitochondrion)

7. Carnitine transferase
   Arachidyl coenzyme A + L-Carnitine → Arachidyl carnitine + CoA  (cytosol)
   Genes: Cpt1b or Cpt1a or Cpt1b or Cpt1b or Cpt1b or Cpt1c

8. Transport into the mitochondria (carnitine)
   Arachidyl carnitine [cytosol] → Arachidyl carnitine [mitochondrion]
   Genes: Slc25a20

9. Carnitine transferase
   Arachidyl carnitine + CoA → Arachidyl coenzyme A + L-Carnitine  (mitochondrion)
   Genes: Cpt2

10. Carnitine O-palmitoyltransferase, EC 2.3.1.21
   L-Carnitine + Palmitoyl-CoA (n-C16:0CoA) → CoA + L-Palmitoylcarnitine  (cytosol)
   Genes: Cpt1c or Cpt1b or Cpt1a or Cpt1b or Cpt1b or Cpt1b

11. C160 transport into the mitochondria
   L-Palmitoylcarnitine [cytosol] → L-Palmitoylcarnitine [mitochondrion]
   Genes: Slc25a20

12. C160 transport into the mitochondria, EC 2.3.1.21
   CoA + L-Palmitoylcarnitine → L-Carnitine + Palmitoyl-CoA (n-C16:0CoA)  (mitochondrion)
   Genes: Cpt2

13. Carnitine O-palmitoyltransferase
   L-Carnitine + Hexadecenoyl-CoA (n-C16:1CoA) → CoA + Hexadecenoyl carnitine  (cytosol)
   Genes: Cpt1b or Cpt1b or Cpt1b or Cpt1c or Cpt1a or Cpt1b

14. C161 transport into the mitochondria
   Hexadecenoyl carnitine [cytosol] → Hexadecenoyl carnitine [mitochondrion]
   Genes: Slc25a20

15. C161 transport into the mitochondria
   CoA + Hexadecenoyl carnitine → L-Carnitine + Hexadecenoyl-CoA (n-C16:1CoA)  (mitochondrion)
   Genes: Cpt2

16. Carnitine O-palmitoyltransferase
   L-Carnitine + Trans-Hexadec-2-enoyl-CoA → CoA + Trans-Hexadec-2-enoyl carnitine  (cytosol)
   Genes: Cpt1c or Cpt1b or Cpt1b or Cpt1b or Cpt1a or Cpt1b

17. C161 transport into the mitochondria
   Trans-Hexadec-2-enoyl carnitine [cytosol] → Trans-Hexadec-2-enoyl carnitine [mitochondrion]
   Genes: Slc25a20

18. C161 transport into the mitochondria
   CoA + Trans-Hexadec-2-enoyl carnitine → L-Carnitine + Trans-Hexadec-2-enoyl-CoA  (mitochondrion)
   Genes: Cpt2

19. Carnitine O-stearoyl transferase
   L-Carnitine + Stearoyl-CoA (n-C18:0CoA) → CoA + Stearoylcarnitine  (cytosol)
   Genes: Cpt1b or Cpt1b or Cpt1c or Cpt1b or Cpt1a or Cpt1b

20. C180 transport into the mitochondria
   Stearoylcarnitine [cytosol] → Stearoylcarnitine [mitochondrion]
   Genes: Slc25a20

21. Carnitine O-stearoyl transferase
   CoA + Stearoylcarnitine → L-Carnitine + Stearoyl-CoA (n-C18:0CoA)  (mitochondrion)
   Genes: Cpt2

22. Carnitine octadecenoyl transferase
   L-Carnitine + Octadecenoyl-CoA (n-C18:1CoA) → CoA + Octadecenoyl carnitine  (cytosol)
   Genes: Cpt1c or Cpt1b or Cpt1a or Cpt1b or Cpt1b or Cpt1b

23. C181 transport into the mitochondria
   Octadecenoyl carnitine [cytosol] → Octadecenoyl carnitine [mitochondrion]
   Genes: Slc25a20

24. Carnitine octadecenoyl transferase
   CoA + Octadecenoyl carnitine → L-Carnitine + Octadecenoyl-CoA (n-C18:1CoA)  (mitochondrion)
   Genes: Cpt2

25. Carnitine C20:4 transferase
   C20:4-CoA + L-Carnitine → C20:4 carnitine + CoA  (cytosol)
   Genes: Cpt1a or Cpt1b or Cpt1b or Cpt1b or Cpt1b or Cpt1c

26. Arachidonic acid transport into the mitochondria
   C20:4 carnitine [cytosol] → C20:4 carnitine [mitochondrion]

27. Arachidonic acid transport into the mitochondria
   C20:4 carnitine + CoA → C20:4-CoA + L-Carnitine  (mitochondrion)
   Genes: Cpt2

28. Carnitine C22:6 transferase
   Cervonyl coenzyme A + L-Carnitine → Cervonyl carnitine + CoA  (cytosol)
   Genes: Cpt1c or Cpt1b or Cpt1a or Cpt1b or Cpt1b or Cpt1b

29. C226 transport into the mitochondria
   Cervonyl carnitine [cytosol] → Cervonyl carnitine [mitochondrion]

30. C226 transport into the mitochondria
   Cervonyl carnitine + CoA → Cervonyl coenzyme A + L-Carnitine  (mitochondrion)
   Genes: Cpt2

31. Carnitine O-palmitoyltransferase
   Clupanodonyl CoA + L-Carnitine → Clupanodonyl carnitine + CoA  (cytosol)
   Genes: Cpt1b or Cpt1b or Cpt1b or Cpt1c or Cpt1a or Cpt1b

32. Transport into the mitochondria (carnitine)
   Clupanodonyl carnitine [cytosol] → Clupanodonyl carnitine [mitochondrion]
   Genes: Slc25a20

33. Carnitine transferase
   Clupanodonyl carnitine + CoA → Clupanodonyl CoA + L-Carnitine  (mitochondrion)
   Genes: Cpt2

34. Carnitine O acetyltransferase, EC 2.3.1.7
   Acetyl-CoA + L-Carnitine → O Acetylcarnitine C9H17NO4 + CoA  (cytosol)

35. Carnitine O acetyltransferase, EC 2.3.1.7
   Acetyl-CoA + L-Carnitine ⇌ O Acetylcarnitine C9H17NO4 + CoA  (cytosol)

36. Carnitine O-aceyltransferase, peroxisomal
   L-Carnitine + Propanoyl-CoA ⇌ CoA + Propionyl-carnitine  (peroxisome)
   Genes: Crat

37. Transport into the cytosol from peroxisome (carnitine)
   Propionyl-carnitine [peroxisome] → Propionyl-carnitine [cytosol]

38. Transport into the mitochondria from cytosol (carnitine)
   Propionyl-carnitine [cytosol] → Propionyl-carnitine [mitochondrion]

39. Carnitine O-palmitoyltransferase
   L-Carnitine + Docosa-4,7,10,13,16-pentaenoyl coenzyme A → CoA + Docosa-4,7,10,13,16-pentaenoyl carnitine  (cytosol)
   Genes: Cpt1b or Cpt1b or Cpt1b or Cpt1c or Cpt1a or Cpt1b

40. Transport into the mitochondria (carnitine)
   Docosa-4,7,10,13,16-pentaenoyl carnitine [cytosol] → Docosa-4,7,10,13,16-pentaenoyl carnitine [mitochondrion]
   Genes: Slc25a20

41. Carnitine transferase
   CoA + Docosa-4,7,10,13,16-pentaenoyl carnitine → L-Carnitine + Docosa-4,7,10,13,16-pentaenoyl coenzyme A  (mitochondrion)
   Genes: Cpt2

42. Carnitine O-palmitoyltransferase
   L-Carnitine + Dihomo-gamma-linolenyl coenzyme A → CoA + Dihomo-gamma-linolenyl carnitine  (cytosol)
   Genes: Cpt1b or Cpt1b or Cpt1b or Cpt1c or Cpt1a or Cpt1b

43. Transport into the mitochondria (carnitine)
   Dihomo-gamma-linolenyl carnitine [cytosol] → Dihomo-gamma-linolenyl carnitine [mitochondrion]
   Genes: Slc25a20

44. Carnitine transferase
   CoA + Dihomo-gamma-linolenyl carnitine → L-Carnitine + Dihomo-gamma-linolenyl coenzyme A  (mitochondrion)
   Genes: Cpt2

45. Carnitine fatty-acyl transferase
   L-Carnitine + 2,6 dimethylheptanoyl-CoA ⇌ CoA + 2,6 dimethylheptanoyl carnitine  (cytosol)

46. 2,6 dimethylheptanoyl crn transport
   2,6 dimethylheptanoyl carnitine [cytosol] ⇌ 2,6 dimethylheptanoyl carnitine [mitochondrion]

47. DMNONCOACRNCPT1
   L-Carnitine + 4,8 dimethylnonanoyl-CoA ⇌ CoA + 4,8 dimethylnonanoyl carnitine  (cytosol)

48. 4,8 dimethylnonanoyl crn transport
   4,8 dimethylnonanoyl carnitine [cytosol] ⇌ 4,8 dimethylnonanoyl carnitine [mitochondrion]

49. Carnitine O-palmitoyltransferase
   L-Carnitine + Eicosatetranoyl coenzyme A → CoA + Eicosatetranoyl carnitine  (cytosol)
   Genes: Cpt1b or Cpt1b or Cpt1b or Cpt1c or Cpt1a or Cpt1b

50. Transport into the mitochondria (carnitine)
   Eicosatetranoyl carnitine [cytosol] → Eicosatetranoyl carnitine [mitochondrion]
   Genes: Slc25a20

51. Carnitine transferase
   CoA + Eicosatetranoyl carnitine → L-Carnitine + Eicosatetranoyl coenzyme A  (mitochondrion)
   Genes: Cpt2

52. Carnitine O-palmitoyltransferase
   L-Carnitine + Trans-Octadec-2-enoyl-CoA → CoA + Elaidic carnitine  (cytosol)
   Genes: Cpt1b or Cpt1b or Cpt1b or Cpt1c or Cpt1a or Cpt1b

53. Transport into the mitochondria (carnitine)
   Elaidic carnitine [cytosol] → Elaidic carnitine [mitochondrion]
   Genes: Slc25a20

54. Carnitine transferase
   CoA + Elaidic carnitine → L-Carnitine + Trans-Octadec-2-enoyl-CoA  (mitochondrion)
   Genes: Cpt2

55. Carnitine O-palmitoyltransferase
   L-Carnitine + Hexacosanoyl CoA n C260CoA C47H82N7O17P3S → CoA + Hexacosanoyl carnitine  (cytosol)
   Genes: Cpt1b or Cpt1b or Cpt1b or Cpt1c or Cpt1a or Cpt1b

56. Transport into the mitochondria (carnitine)
   Hexacosanoyl carnitine [cytosol] → Hexacosanoyl carnitine [mitochondrion]
   Genes: Slc25a20

57. Carnitine transferase
   CoA + Hexacosanoyl carnitine → L-Carnitine + Hexacosanoyl CoA n C260CoA C47H82N7O17P3S  (mitochondrion)
   Genes: Cpt2

58. Carnitine fatty-acyl transferase
   L-Carnitine + Heptadecanoyl coa → CoA + Heptadecanoyl carnitine  (cytosol)
   Genes: Cpt1b or Cpt1b or Cpt1a or Cpt1c or Cpt1b

59. Heptadecanoate transport into the mitochondria
   Heptadecanoyl carnitine [cytosol] → Heptadecanoyl carnitine [mitochondrion]
   Genes: Slc25a20

60. Heptadecanoate transport into the mitochondria
   CoA + Heptadecanoyl carnitine → L-Carnitine + Heptadecanoyl coa  (mitochondrion)
   Genes: Cpt2

61. Carnitine O-palmitoyltransferase
   L-Carnitine + Lignocericyl coenzyme A → CoA + Lignoceryl carnitine  (cytosol)
   Genes: Cpt1b or Cpt1b or Cpt1b or Cpt1c or Cpt1a or Cpt1b

62. Transport into the mitochondria (carnitine)
   Lignoceryl carnitine [cytosol] → Lignoceryl carnitine [mitochondrion]
   Genes: Slc25a20

63. Transport into the mitochondria (carnitine)
   CoA + Lignoceryl carnitine → L-Carnitine + Lignocericyl coenzyme A  (mitochondrion)
   Genes: Cpt2

64. Carnitine O-palmitoyltransferase
   L-Carnitine + Linoelaidyl coenzyme A → CoA + Linoelaidyl carnitine  (cytosol)
   Genes: Cpt1b or Cpt1b or Cpt1b or Cpt1c or Cpt1a or Cpt1b

65. Transport into the mitochondria (carnitine)
   Linoelaidyl carnitine [cytosol] → Linoelaidyl carnitine [mitochondrion]
   Genes: Slc25a20

66. Carnitine transferase
   CoA + Linoelaidyl carnitine → L-Carnitine + Linoelaidyl coenzyme A  (mitochondrion)
   Genes: Cpt2

67. Carnitine O-palmitoyltransferase
   L-Carnitine + Linoleic coenzyme A → CoA + Linoleyl carnitine  (cytosol)
   Genes: Cpt1b or Cpt1b or Cpt1b or Cpt1c or Cpt1a or Cpt1b

68. Transport into the mitochondria (carnitine)
   Linoleyl carnitine [cytosol] → Linoleyl carnitine [mitochondrion]
   Genes: Slc25a20

69. Carnitine transferase
   CoA + Linoleyl carnitine → L-Carnitine + Linoleic coenzyme A  (mitochondrion)
   Genes: Cpt2

70. Carnitine O-palmitoyltransferase
   L-Carnitine + Alpha-Linolenoyl-CoA → CoA + Alpha-linolenyl carnitine  (cytosol)
   Genes: Cpt1b or Cpt1b or Cpt1b or Cpt1c or Cpt1a or Cpt1b

71. Transport into the mitochondria (carnitine)
   Alpha-linolenyl carnitine [cytosol] → Alpha-linolenyl carnitine [mitochondrion]
   Genes: Slc25a20

72. Carnitine transferase
   CoA + Alpha-linolenyl carnitine → L-Carnitine + Alpha-Linolenoyl-CoA  (mitochondrion)
   Genes: Cpt2

73. Carnitine O-palmitoyltransferase
   L-Carnitine + Gamma-linolenoyl-CoA → CoA + Gamma-linolenyl carnitine  (cytosol)
   Genes: Cpt1b or Cpt1b or Cpt1b or Cpt1c or Cpt1a or Cpt1b

74. Transport into the mitochondria (carnitine)
   Gamma-linolenyl carnitine [cytosol] → Gamma-linolenyl carnitine [mitochondrion]
   Genes: Slc25a20

75. Carnitine transferase
   CoA + Gamma-linolenyl carnitine → L-Carnitine + Gamma-linolenoyl-CoA  (mitochondrion)
   Genes: Cpt2

76. Carnitine O-palmitoyltransferase
   L-Carnitine + Nervonyl coenzyme A → CoA + Nervonyl carnitine  (cytosol)
   Genes: Cpt1b or Cpt1b or Cpt1b or Cpt1c or Cpt1a or Cpt1b

77. Transport into the mitochondria (carnitine)
   Nervonyl carnitine [cytosol] → Nervonyl carnitine [mitochondrion]
   Genes: Slc25a20

78. Carnitine transferase
   CoA + Nervonyl carnitine → L-Carnitine + Nervonyl coenzyme A  (mitochondrion)
   Genes: Cpt2

79. Carnitine fatty-acyl transferase
   L-Carnitine + Pentadecanoyl Coenzyme A → CoA + Pendtadenoyl carnitine  (cytosol)
   Genes: Cpt1b or Cpt1b or Cpt1b or Cpt1a or Cpt1c or Cpt1b

80. Pentadecanoate transport into the mitochondria
   Pendtadenoyl carnitine [cytosol] → Pendtadenoyl carnitine [mitochondrion]
   Genes: Slc25a20

81. Pentadecanoate transport into the mitochondria
   CoA + Pendtadenoyl carnitine → L-Carnitine + Pentadecanoyl Coenzyme A  (mitochondrion)
   Genes: Cpt2

82. Carnitine fatty-acyl transferase
   Rtotal2coa c + L-Carnitine → Rtotal2crn c + CoA  (cytosol)
   Genes: Cpt1b or Cpt1b or Cpt1b or Cpt1a or Cpt1c or Cpt1b

83. R group transport into the mitochondria
   Rtotal2crn c [cytosol] → Rtotal2crn c [mitochondrion]
   Genes: Slc25a20

84. R group transport into the mitochondria
   Rtotal2crn c + CoA → Rtotal2coa c + L-Carnitine  (mitochondrion)
   Genes: Cpt2

85. Carnitine fatty-acyl transferase
   Rtotal3coa c + L-Carnitine → Rtotal3crn c + CoA  (cytosol)
   Genes: Cpt1b or Cpt1b or Cpt1b or Cpt1a or Cpt1c or Cpt1b

86. R group transport into the mitochondria
   Rtotal3crn c [cytosol] → Rtotal3crn c [mitochondrion]
   Genes: Slc25a20

87. R group transport into the mitochondria
   Rtotal3crn c + CoA → Rtotal3coa c + L-Carnitine  (mitochondrion)
   Genes: Cpt2

88. Carnitine fatty-acyl transferase
   Rtotalcoa c + L-Carnitine → Rtotalcrn c + CoA  (cytosol)
   Genes: Cpt1b or Cpt1b or Cpt1b or Cpt1a or Cpt1c or Cpt1b

89. R group transport into the mitochondria
   Rtotalcrn c [cytosol] → Rtotalcrn c [mitochondrion]
   Genes: Slc25a20

90. R group transport into the mitochondria
   Rtotalcrn c + CoA → Rtotalcoa c + L-Carnitine  (mitochondrion)
   Genes: Cpt2

91. Carnitine O-palmitoyltransferase
   L-Carnitine + Stearidonyl coenzyme A → CoA + Stearidonyl carnitine  (cytosol)
   Genes: Cpt1b or Cpt1b or Cpt1b or Cpt1c or Cpt1a or Cpt1b

92. Transport into the mitochondria (carnitine)
   Stearidonyl carnitine [cytosol] → Stearidonyl carnitine [mitochondrion]
   Genes: Slc25a20

93. Carnitine transferase
   CoA + Stearidonyl carnitine → L-Carnitine + Stearidonyl coenzyme A  (mitochondrion)
   Genes: Cpt2

94. Carnitine O-palmitoyltransferase
   L-Carnitine + Tetracosapentaenoyl coenzyme A, n-3 → CoA + Tetracosapentaenoyl carnitine  (cytosol)
   Genes: Cpt1b or Cpt1b or Cpt1b or Cpt1c or Cpt1a or Cpt1b

95. Transport into the mitochondria (carnitine)
   Tetracosapentaenoyl carnitine [cytosol] → Tetracosapentaenoyl carnitine [mitochondrion]
   Genes: Slc25a20

96. Carnitine transferase
   CoA + Tetracosapentaenoyl carnitine → L-Carnitine + Tetracosapentaenoyl coenzyme A, n-3  (mitochondrion)
   Genes: Cpt2

97. Carnitine O-palmitoyltransferase
   L-Carnitine + Tetracosapentaenoyl coenzyme A, n-6 → CoA + Tetracosapentaenoyl carnitine  (cytosol)
   Genes: Cpt1b or Cpt1b or Cpt1b or Cpt1c or Cpt1a or Cpt1b

98. Transport into the mitochondria (carnitine)
   Tetracosapentaenoyl carnitine [cytosol] → Tetracosapentaenoyl carnitine [mitochondrion]
   Genes: Slc25a20

99. Carnitine transferase
   CoA + Tetracosapentaenoyl carnitine → L-Carnitine + Tetracosapentaenoyl coenzyme A, n-6  (mitochondrion)
   Genes: Cpt2

100. Carnitine O-palmitoyltransferase
   L-Carnitine + Tetracosatetraenoyl coenzyme A → CoA + Tetracosatetraenoyl carnitine  (cytosol)
   Genes: Cpt1b or Cpt1b or Cpt1b or Cpt1c or Cpt1a or Cpt1b

101. Transport into the mitochondria (carnitine)
   Tetracosatetraenoyl carnitine [cytosol] → Tetracosatetraenoyl carnitine [mitochondrion]
   Genes: Slc25a20

102. Carnitine transferase
   CoA + Tetracosatetraenoyl carnitine → L-Carnitine + Tetracosatetraenoyl coenzyme A  (mitochondrion)
   Genes: Cpt2

103. Carnitine O-palmitoyltransferase
   L-Carnitine + Timnodonyl coenzyme A → CoA + Timnodonyl carnitine  (cytosol)
   Genes: Cpt1b or Cpt1b or Cpt1b or Cpt1c or Cpt1a or Cpt1b

104. Transport into the mitochondria (carnitine)
   Timnodonyl carnitine [cytosol] → Timnodonyl carnitine [mitochondrion]
   Genes: Slc25a20

105. Carnitine transferase
   CoA + Timnodonyl carnitine → L-Carnitine + Timnodonyl coenzyme A  (mitochondrion)
   Genes: Cpt2

106. Carnitine O-palmitoyltransferase
   L-Carnitine + Tetradecanoyl-CoA (n-C14:0CoA) → CoA + Tetradecanoyl carnitine  (cytosol)
   Genes: Cpt1b or Cpt1b or Cpt1a or Cpt1b or Cpt1c or Cpt1b

107. Transport into the mitochondria (carnitine)
   Tetradecanoyl carnitine [cytosol] → Tetradecanoyl carnitine [mitochondrion]
   Genes: Slc25a20

108. Carnitine transferase
   CoA + Tetradecanoyl carnitine → L-Carnitine + Tetradecanoyl-CoA (n-C14:0CoA)  (mitochondrion)
   Genes: Cpt2

109. Carnitine O-palmitoyltransferase
   L-Carnitine + Vaccenyl coenzyme A → CoA + Vaccenyl carnitine  (cytosol)
   Genes: Cpt1b or Cpt1b or Cpt1b or Cpt1c or Cpt1a or Cpt1b

110. Transport into the mitochondria (carnitine)
   Vaccenyl carnitine [cytosol] → Vaccenyl carnitine [mitochondrion]
   Genes: Slc25a20

111. Carnitine transferase
   CoA + Vaccenyl carnitine → L-Carnitine + Vaccenyl coenzyme A  (mitochondrion)
   Genes: Cpt2